Pathway: Taurine and hypotaurine metabolism - Erwinia pyrifoliae Ep1/96
KEGG pathway epy00430
Organism: Erwinia pyrifoliae Ep1/96 (Prokaryotes > Bacteria > Enterobacteria > Erwinia)
Projected from a reference pathway through KEGG orthologs, so not all of it need apply to this organism.
Class: Metabolism > Metabolism of other amino acids

Phosphate acetyltransferase-acetate kinase pathway, acetyl-CoA => acetate (module M00579, complete in this genome)
1. Acetyl-CoA <=> Acetyl phosphate. Acetyl-CoA + Orthophosphate <=> CoA + Acetyl phosphate (R00230, EC 2.3.1.8). Catalysed by phosphate acetyltransferase: pta (EpC_12490).
2. Acetyl phosphate <=> Acetate. ATP + Acetate <=> ADP + Acetyl phosphate (R00315, EC 2.7.2.1). Catalysed by acetate kinase: ackA (EpC_12500).

Further reactions
  Taurine => 5-L-Glutamyl-taurine. (5-L-Glutamyl)-peptide + Taurine <=> Peptide + 5-L-Glutamyl-taurine (R01687, EC 2.3.2.2). Catalysed by gamma-glutamyltranspeptidase / glutathione hydrolase: ggt (EpC_31200), EpC_34730.
  Taurine => Aminoacetaldehyde + Sulfite. Taurine + 2-Oxoglutarate + Oxygen <=> Sulfite + Aminoacetaldehyde + Succinate + CO2 (R05320, EC 1.14.11.17). Catalysed by taurine dioxygenase: tauD (EpC_33910).

Modules complete in this genome
  Phosphate acetyltransferase-acetate kinase pathway, acetyl-CoA => acetate (M00579)
